One subsystem of AGORA2 Streptococcus pneumoniae GA40183, a genome-scale metabolic model of Streptococcus pneumoniae GA40183, version 2.01: 9 reactions and 12 genes.

reaction | equation | compartment | EC | gene rule | PMID
tRNA uracil 4-sulfurtransferase | Adenylyl-[ThiS protein] + S-sulfanylcysteine-[IscS protein] + Nicotinamide adenine dinucleotide phosphate - reduced <-> AMP + HS-[IscS protein] + Nicotinamide adenine dinucleotide phosphate + Thiocarboxy-[ThiS protein] | cytosol | - | 760804.3.991_15.peg | -
thiazole phosphate synthesis | ATP + L-cysteine + 1-deoxy-D-xylulose 5-phosphate + L-tyrosine -> 4-Hydroxy-benzyl alcohol + 4-Methyl-5-(2-phosphoethyl)-thiazole + L-alanine + AMP + Carbon dioxide + Water + proton + Diphosphate | cytosol | - | unknown genes and CN55_RS10690 | -
thiamine-phosphate diphosphorylase | 2-Methyl-4-amino-5-hydroxymethylpyrimidine diphosphate + 4-Methyl-5-(2-phosphoethyl)-thiazole + proton -> Diphosphate + Thiamin monophosphate | cytosol | 2.5.1.3 | CN55_RS06640 or CN55_RS06675 | -
Thiamine-phosphate diphosphorylase | 2-Methyl-4-amino-5-hydroxymethylpyrimidine diphosphate + 4-Methyl-5-[2-(phosphonooxy)ethyl]-1,3-thiazole-2-carboxylate + 2 proton <-> Carbon dioxide + Diphosphate + Thiamin monophosphate | cytosol | - | 760804.3.710_5.peg or 760804.3.717_5.peg | -
Thiamin Pyrophosphokinase (Ec 2.7.6.2) | ATP + Thiamin -> AMP + proton + Thiamine diphosphate | cytosol | 2.7.6.2 | CN55_RS12530 | -
thiaminase | Water + Thiamin -> 4-Amino-5-hydroxymethyl-2-methylpyrimidine + 4-Methyl-5-(2-hydroxyethyl)-thiazole + proton | cytosol | 3.5.99.2 | CN55_RS06660 | -
hydroxymethylpyrimidine kinase (ATP) | 4-Amino-5-hydroxymethyl-2-methylpyrimidine + ATP -> 4-Amino-2-methyl-5-phosphomethylpyrimidine + ADP + proton | cytosol | 2.7.1.49 | CN55_RS06680 | -
phosphomethylpyrimidine kinase | 4-Amino-2-methyl-5-phosphomethylpyrimidine + ATP -> 2-Methyl-4-amino-5-hydroxymethylpyrimidine diphosphate + ADP | cytosol | 2.7.4.7 | 760804.3.718_18.peg | -
hydroxyethylthiazole kinase | 4-Methyl-5-(2-hydroxyethyl)-thiazole + ATP -> 4-Methyl-5-(2-phosphoethyl)-thiazole + ADP + proton | cytosol | 2.7.1.50 | CN55_RS06670 or CN55_RS06635 | -

Genes: CN55_RS06670, CN55_RS06635, CN55_RS06680, 760804.3.718_18.peg, 760804.3.991_15.peg, CN55_RS10690, CN55_RS12530, CN55_RS06660, CN55_RS06640, CN55_RS06675, 760804.3.710_5.peg, 760804.3.717_5.peg

Subsystem: Thiamine metabolism